model_with_databases_subs (diCenzo-Lab/011_2023_Soybean_FBA): Purine metabolism rn01100 Metabolic pathways rn01232 Nucleotide metabolism MODULE M00053 Deoxyribonucleotide biosynthesis, ADP/GDP/CDP/UDP => dATP/dGTP/dCTP/dUTP
Organism: an organism or community that the file does not name
5 reactions and 5 genes.

- Leave_ATP + Leave_DADP ⇌ Leave_ADP + Leave_DATP in the cytosol. Leave R DADPKIN-RXN c, encoded by Leave_GN7V-45814 or Leave_GN7V-63860.
- Leave_ATP + Leave_DGDP ⇌ Leave_ADP + Leave_DGTP in the cytosol. Leave R DGDPKIN-RXN c, encoded by Leave_GN7V-45814 or Leave_GN7V-63860.
- Root_ATP + Root_DADP ⇌ Root_ADP + Root_DATP in the cytosol. Root R DADPKIN-RXN c, encoded by Root_GN7V-45814 or Root_GN7V-63860.
- Root_ATP + Root_DGDP ⇌ Root_ADP + Root_DGTP in the cytosol. Root R DGDPKIN-RXN c, encoded by Root_GN7V-45814 or Root_GN7V-63860.
- Bacteroid_atp + Bacteroid_dgdp ⇌ Bacteroid_adp + Bacteroid_dgtp in the cytosol. Bacteroid_NDPK5, encoded by Bacteroid_blr4119.